One subsystem of Lactobacillus delbrueckii subsp. lactis DSM 20072 (Tjmoutinho/Lactobacillus), a genome-scale metabolic model of Lactobacillus delbrueckii subsp. lactis DSM 20072: 10 reactions and 5 genes.
The model file names no subsystems; reactions are grouped by the subsystem or pathway that their identifiers have in BiGG, VMH, KEGG or MetaCyc, so a group may be only a fragment of its pathway.

1. ATP:pantothenate 4'-phosphotransferase, EC 2.7.1.33
   ATP + PAN <=> ADP + H+ + 4-phosphopantothenate  (cytosol)
   Genes: 888027_._3_._peg_._760 or 888027_._3_._peg_._760

2. (R)-4'-Phosphopantothenate:L-cysteine ligase, EC 6.3.2.5
   CTP + L-Cysteine + 4-phosphopantothenate => PPi + CMP + 2 H+ + (R)-4'-Phosphopantothenoyl-L-cysteine  (cytosol)
   Genes: 888027_._3_._peg_._1714

3. ATP:pantothenate 4'-phosphotransferase, EC 2.7.1.33
   ATP + N-Pantothenoylcysteine <=> ADP + H+ + (R)-4'-Phosphopantothenoyl-L-cysteine  (cytosol)
   Genes: 888027_._3_._peg_._760

4. N-[(R)-4'-Phosphopantothenoyl]-L-cysteine carboxy-lyase, EC 4.1.1.36
   H+ + (R)-4'-Phosphopantothenoyl-L-cysteine => CO2 + Phosphopantetheine  (cytosol)
   Genes: 888027_._3_._peg_._1714 and 888027_._3_._peg_._1714

5. ATP:pantetheine-4'-phosphate adenylyltransferase, EC 2.7.7.3
   ATP + Phosphopantetheine <=> PPi + Dephospho-CoA  (cytosol)
   Genes: 888027_._3_._peg_._1680

6. ATP:dephospho-CoA 3'-phosphotransferase, EC 2.7.1.24
   ATP + Dephospho-CoA => ADP + CoA + H+  (cytosol)
   Genes: 888027_._3_._peg_._451

7. ATP:pantothenate 4'-phosphotransferase, EC 2.7.1.33, 2.7.1.34
   ATP + Pantetheine <=> ADP + H+ + Phosphopantetheine  (cytosol)
   Genes: 888027_._3_._peg_._760

8. (R)-4'-Phosphopantothenate:L-cysteine ligase, EC 6.3.2.5, 6.3.2.51
   ATP + L-Cysteine + 4-phosphopantothenate => PPi + AMP + 2 H+ + (R)-4'-Phosphopantothenoyl-L-cysteine  (cytosol)
   Genes: 888027_._3_._peg_._1714

9. 5,10-Methylenetetrahydrofolate:3-methyl-2-oxobutanoate hydroxymethyltransferase, EC 2.1.2.11
   H2O + 3-Methyl-2-oxobutanoate + 5-10-Methylenetetrahydrofolate <=> Tetrahydrofolate + 2-Dehydropantoate  (cytosol)
   Genes: 888027_._3_._peg_._382

10. CoA:apo-[acyl-carrier-protein] pantetheinephosphotransferase, EC 2.7.8.-, 2.7.8.7
   CoA + apo-ACP => Adenosine 3-5-bisphosphate + ACP  (cytosol)

Subsystem: Pantothenate and CoA biosynthesis